EMBL GEMs Eisenbergiella tayi NML 110608: Membrane Lipid Metabolism
Organism: Eisenbergiella tayi NML 110608
49 reactions and 10 genes.
The model file names no subsystems; reactions are grouped by the subsystem or pathway that their identifiers have in BiGG, VMH, KEGG or MetaCyc, so a group may be only a fragment of its pathway.

reaction | equation | compartment | EC | gene rule | PMID
Acyl-CoA dehydrogenase (butanoyl-CoA) | Butanoyl-CoA + Flavin adenine dinucleotide oxidized ⇌ Crotonoyl-CoA + Flavin adenine dinucleotide reduced | cytosol | 1.3.99.3 | WP_081331011.1 | -
3-hydroxyacyl-CoA dehydratase (3-hydroxybutanoyl-CoA) | (S)-3-Hydroxybutanoyl-CoA ⇌ Crotonoyl-CoA + H2O | cytosol | 4.2.1.55 | WP_069151216.1 | -
Acyl-CoA dehydrogenase (hexanoyl-CoA) | Flavin adenine dinucleotide oxidized + Hexanoyl-CoA (n-C6:0CoA) ⇌ Flavin adenine dinucleotide reduced + Trans-Hex-2-enoyl-CoA | cytosol | 1.3.99.3 | WP_081331011.1 | -
3-hydroxyacyl-CoA dehydratase (3-hydroxyhexanoyl-CoA) | (S)-3-Hydroxyhexanoyl-CoA ⇌ H2O + Trans-Hex-2-enoyl-CoA | cytosol | 4.2.1.74 | WP_069151216.1 | -
Acyl-CoA dehydrogenase (octanoyl-CoA) | Flavin adenine dinucleotide oxidized + Octanoyl-CoA (n-C8:0CoA) ⇌ Flavin adenine dinucleotide reduced + Trans-Oct-2-enoyl-CoA | cytosol | 1.3.99.3 | WP_081331011.1 | -
3-hydroxyacyl-CoA dehydratase (3-hydroxyoctanoyl-CoA) | (S)-3-Hydroxyoctanoyl-CoA ⇌ H2O + Trans-Oct-2-enoyl-CoA | cytosol | 4.2.1.74 | WP_069151216.1 | -
Acyl-CoA dehydrogenase (dodecanoyl-CoA) | Dodecanoyl-CoA (n-C12:0CoA) + Flavin adenine dinucleotide oxidized → Trans-Dodec-2-enoyl-CoA + Flavin adenine dinucleotide reduced | cytosol | 1.3.99.3 | WP_081331011.1 | -
3-hydroxyacyl-CoA dehydratase (3-hydroxydodecanoyl-CoA) | (S)-3-Hydroxydodecanoyl-CoA ⇌ Trans-Dodec-2-enoyl-CoA + H2O | cytosol | 4.2.1.74 | WP_069151216.1 | -
Acyl-CoA dehydrogenase (tetradecanoyl-CoA) | Flavin adenine dinucleotide oxidized + Tetradecanoyl-CoA (n-C14:0CoA) ⇌ Flavin adenine dinucleotide reduced + Trans-Tetradec-2-enoyl-CoA | cytosol | 1.3.99.3 | WP_081331011.1 | -
3-cis-2-trans-enoyl-CoA isomerase | Tetradecenoyl-CoA (n-C14:1CoA) ⇌ Trans-Tetradec-2-enoyl-CoA | cytosol | 5.3.3.8 | WP_069151216.1 or WP_069152703.1 | -
3-hydroxyacyl-CoA dehydratase (3-hydroxytetradecanoyl-CoA) | (S)-3-Hydroxytetradecanoyl-CoA ⇌ H2O + Trans-Tetradec-2-enoyl-CoA | cytosol | 4.2.1.74 | WP_069151216.1 | -
Acyl-CoA dehydrogenase (octadecanoyl-CoA) | Flavin adenine dinucleotide oxidized + Stearoyl-CoA (n-C18:0CoA) ⇌ Flavin adenine dinucleotide reduced + Trans-Octadec-2-enoyl-CoA | cytosol | - | WP_081331011.1 | -
3-cis-2-trans-enoyl-CoA isomerase | Octadecenoyl-CoA (n-C18:1CoA) ⇌ Trans-Octadec-2-enoyl-CoA | cytosol | 5.3.3.8 | WP_069151216.1 or WP_069152703.1 | -
3-hydroxyacyl-CoA dehydratase (3-hydroxyoctadecanoyl-CoA) | (S)-3-Hydroxyoctadecanoyl-CoA ⇌ H2O + Trans-Octadec-2-enoyl-CoA | cytosol | 4.2.1.134 | WP_069151216.1 | -
3-cis-2-trans-enoyl-CoA isomerase | Hexadecenoyl-CoA (n-C16:1CoA) ⇌ Trans-Hexadec-2-enoyl-CoA | cytosol | 5.3.3.8 | WP_069151216.1 or WP_069152703.1 | -
Acyl-CoA dehydrogenase (hexadecanoyl-CoA) | Flavin adenine dinucleotide oxidized + Palmitoyl-CoA (n-C16:0CoA) ⇌ Flavin adenine dinucleotide reduced + Trans-Hexadec-2-enoyl-CoA | cytosol | 1.3.99.3 | WP_081331011.1 | -
3-hydroxyacyl-CoA dehydratase (3-hydroxyhexadecanoyl-CoA) | (S)-3-Hydroxyhexadecanoyl-CoA ⇌ H2O + Trans-Hexadec-2-enoyl-CoA | cytosol | 4.2.1.74 | WP_069151216.1 | -
Acetyl-CoA C-acetyltransferase | 2 Acetyl-CoA ⇌ Acetoacetyl-CoA + Coenzyme A | cytosol | 2.3.1.9 | BLA28_RS22640 [WP_016360081_1] or WP_069155036.1 | -
3-hydroxyacyl-CoA dehydrogenase (acetoacetyl-CoA) | Acetoacetyl-CoA + H+ + Nicotinamide adenine dinucleotide - reduced ⇌ (S)-3-Hydroxybutanoyl-CoA + Nicotinamide adenine dinucleotide | cytosol | 1.1.1.35 | BLA28_RS22650 [WP_009255232_1] | -
3-hydroxyacyl-CoA dehydrogenase (acetoacetyl-CoA) | (S)-3-Hydroxybutanoyl-CoA + Nicotinamide adenine dinucleotide → Acetoacetyl-CoA + H+ + Nicotinamide adenine dinucleotide - reduced | cytosol | 1.1.1.35 | WP_069152703.1 | -
Acetyl-CoA C-acyltransferase (butanoyl-CoA) (r) | Acetyl-CoA + Butanoyl-CoA ⇌ 3-Oxohexanoyl-CoA + Coenzyme A | cytosol | 2.3.1.9 | BLA28_RS22640 [WP_016360081_1] or WP_069155036.1 | -
3-hydroxyacyl-CoA dehydrogenase (3-oxohexanoyl-CoA) | 3-Oxohexanoyl-CoA + H+ + Nicotinamide adenine dinucleotide - reduced ⇌ (S)-3-Hydroxyhexanoyl-CoA + Nicotinamide adenine dinucleotide | cytosol | 1.1.1.35 | BLA28_RS22650 [WP_009255232_1] | -
3-hydroxyacyl-CoA dehydrogenase (3-oxohexanoyl-CoA) | (S)-3-Hydroxyhexanoyl-CoA + Nicotinamide adenine dinucleotide → 3-Oxohexanoyl-CoA + H+ + Nicotinamide adenine dinucleotide - reduced | cytosol | 1.1.1.35 | WP_069152703.1 | -
Acetyl-CoA C-acyltransferase (hexanoyl-CoA) (r) | Acetyl-CoA + Hexanoyl-CoA (n-C6:0CoA) ⇌ 3-Oxooctanoyl-CoA + Coenzyme A | cytosol | 2.3.1.9 | WP_069155036.1 | -
3-hydroxyacyl-CoA dehydrogenase (3-oxooctanoyl-CoA) | 3-Oxooctanoyl-CoA + H+ + Nicotinamide adenine dinucleotide - reduced ⇌ (S)-3-Hydroxyoctanoyl-CoA + Nicotinamide adenine dinucleotide | cytosol | 1.1.1.35 | BLA28_RS22650 [WP_009255232_1] | -
3-hydroxyacyl-CoA dehydrogenase (3-oxooctanoyl-CoA) | (S)-3-Hydroxyoctanoyl-CoA + Nicotinamide adenine dinucleotide → 3-Oxooctanoyl-CoA + H+ + Nicotinamide adenine dinucleotide - reduced | cytosol | 1.1.1.35 | WP_069152703.1 | -
Acetyl-CoA C-acyltransferase (octanoyl-CoA) (r) | Acetyl-CoA + Octanoyl-CoA (n-C8:0CoA) ⇌ 3-Oxodecanoyl-CoA + Coenzyme A | cytosol | 2.3.1.9 | WP_069155036.1 | -
3-hydroxyacyl-CoA dehydrogenase (3-oxodecanoyl-CoA) | 3-Oxodecanoyl-CoA + H+ + Nicotinamide adenine dinucleotide - reduced ⇌ (S)-3-Hydroxydecanoyl-CoA + Nicotinamide adenine dinucleotide | cytosol | 1.1.1.35 | BLA28_RS22650 [WP_009255232_1] | -
3-hydroxyacyl-CoA dehydratase (3-hydroxydecanoyl-CoA) | (S)-3-Hydroxydecanoyl-CoA ⇌ Trans-Dec-2-enoyl-CoA + H2O | cytosol | 4.2.1.74 | WP_069151216.1 | -
Acyl-CoA dehydrogenase (decanoyl-CoA) | Decanoyl-CoA (n-C10:0CoA) + Flavin adenine dinucleotide oxidized ⇌ Trans-Dec-2-enoyl-CoA + Flavin adenine dinucleotide reduced | cytosol | 1.3.99.3 | WP_081331011.1 | -
3-hydroxyacyl-CoA dehydrogenase (3-oxodecanoyl-CoA) | (S)-3-Hydroxydecanoyl-CoA + Nicotinamide adenine dinucleotide → 3-Oxodecanoyl-CoA + H+ + Nicotinamide adenine dinucleotide - reduced | cytosol | 1.1.1.35 | WP_069152703.1 | -
Acetyl-CoA C-acyltransferase (decanoyl-CoA) (r) | 3-Oxododecanoyl-CoA + Coenzyme A → Acetyl-CoA + Decanoyl-CoA (n-C10:0CoA) | cytosol | 2.3.1.9 | WP_069155036.1 | -
Acetyl-CoA C-acyltransferase (dodecanoyl-CoA) (r) | Acetyl-CoA + Dodecanoyl-CoA (n-C12:0CoA) ⇌ 3-Oxotetradecanoyl-CoA + Coenzyme A | cytosol | 2.3.1.9 | WP_069155036.1 | -
3-hydroxyacyl-CoA dehydrogenase (3-oxotetradecanoyl-CoA) | 3-Oxotetradecanoyl-CoA + H+ + Nicotinamide adenine dinucleotide - reduced ⇌ (S)-3-Hydroxytetradecanoyl-CoA + Nicotinamide adenine dinucleotide | cytosol | 1.1.1.35 | BLA28_RS22650 [WP_009255232_1] | -
3-hydroxyacyl-CoA dehydrogenase (3-oxotetradecanoyl-CoA) | (S)-3-Hydroxytetradecanoyl-CoA + Nicotinamide adenine dinucleotide → 3-Oxotetradecanoyl-CoA + H+ + Nicotinamide adenine dinucleotide - reduced | cytosol | 1.1.1.35 | WP_069152703.1 | -
Acetyl-CoA C-acyltransferase (tetradecanoyl-CoA) (r) | Acetyl-CoA + Tetradecanoyl-CoA (n-C14:0CoA) ⇌ 3-Oxohexadecanoyl-CoA + Coenzyme A | cytosol | 2.3.1.9 | WP_069155036.1 | -
3-hydroxyacyl-CoA dehydrogenase (3-oxohexadecanoyl-CoA) | 3-Oxohexadecanoyl-CoA + H+ + Nicotinamide adenine dinucleotide - reduced ⇌ (S)-3-Hydroxyhexadecanoyl-CoA + Nicotinamide adenine dinucleotide | cytosol | 1.1.1.35 | BLA28_RS22650 [WP_009255232_1] | -
3-hydroxyacyl-CoA dehydrogenase (3-oxohexadecanoyl-CoA) | (S)-3-Hydroxyhexadecanoyl-CoA + Nicotinamide adenine dinucleotide → 3-Oxohexadecanoyl-CoA + H+ + Nicotinamide adenine dinucleotide - reduced | cytosol | 1.1.1.35 | WP_069152703.1 | -
Acetyl-CoA acyltransferase (hexadecanoyl-CoA), (r) | 3-Oxooctadecanoyl-CoA + Coenzyme A ⇌ Acetyl-CoA + Palmitoyl-CoA (n-C16:0CoA) | cytosol | - | WP_069155036.1 | -
Acetyl-CoA carboxylase | Acetyl-CoA + ATP + Bicarbonate → ADP + H+ + Malonyl-CoA + Phosphate | cytosol | 6.4.1.2 | - | -
Malonyl-CoA-ACP transacylase | Acyl carrier protein + Malonyl-CoA ⇌ Coenzyme A + Malonyl-[acyl-carrier protein] | cytosol | 2.3.1.86 | acpP [WP_009254856_1] and WP_069155065.1 | -
Beta-ketoacyl-ACP synthase | Acetyl-ACP + H+ + Malonyl-[acyl-carrier protein] → Acyl carrier protein + Acetoacetyl-ACP + CO2 | cytosol | 2.3.1.86 | WP_009254849.1 or fabF [WP_071698969_1] | -
Acetyl-CoA ACP transacylase | Acyl carrier protein + Acetyl-CoA ⇌ Acetyl-ACP + Coenzyme A | cytosol | 2.3.1.86 | WP_009254849.1 or (WP_009254849.1 and acpP [WP_009254856_1]) | -
Beta-ketoacyl-ACP synthase (2) | Acetyl-CoA + H+ + Malonyl-[acyl-carrier protein] → Acetoacetyl-ACP + CO2 + Coenzyme A | cytosol | 2.3.1.180 | WP_009254849.1 | -
Malonyl-ACP decarboxylase | H+ + Malonyl-[acyl-carrier protein] → Acetyl-ACP + CO2 | cytosol | 4.1.1.87 | WP_009254849.1 | -
3-hydroxyacyl-CoA dehydrogenase (3-oxododecanoyl-CoA) | 3-Oxododecanoyl-CoA + H+ + Nicotinamide adenine dinucleotide - reduced ⇌ (S)-3-Hydroxydodecanoyl-CoA + Nicotinamide adenine dinucleotide | cytosol | 1.1.1.35 | BLA28_RS22650 [WP_009255232_1] | -
3-hydroxyacyl-CoA dehydrogenase (3-oxododecanoyl-CoA) | (S)-3-Hydroxydodecanoyl-CoA + Nicotinamide adenine dinucleotide → 3-Oxododecanoyl-CoA + H+ + Nicotinamide adenine dinucleotide - reduced | cytosol | 1.1.1.35 | WP_069152703.1 | -
3-hydroxyacyl-CoA dehydrogenase (3-oxooctadecanoyl-CoA), peroxisomal | 3-Oxooctadecanoyl-CoA + H+ + Nicotinamide adenine dinucleotide - reduced ⇌ (S)-3-Hydroxyoctadecanoyl-CoA + Nicotinamide adenine dinucleotide | cytosol | 1.1.1.35 | BLA28_RS22650 [WP_009255232_1] | -
3-hydroxyacyl-CoA dehydrogenase (3-oxooctadecanoyl-CoA) | (S)-3-Hydroxyoctadecanoyl-CoA + Nicotinamide adenine dinucleotide → 3-Oxooctadecanoyl-CoA + H+ + Nicotinamide adenine dinucleotide - reduced | cytosol | 1.1.1.35 | WP_069152703.1 | -